A KEGG organism pathway
Organism: Paraflavitalea soli (Prokaryotes > Bacteria > Bacteroidota > Paraflavitalea) (part 4 of 7)
Genes are placed on KEGG's reference pathway by orthology. The organism may not use every step.

Reaction sequence 60 (genes listed for only part of it)
Step 7: 3-Ketopimeloyl-[acp] methyl ester <=> 3-Hydroxypimeloyl-[acp] methyl ester. 3-Ketopimeloyl-[acp] methyl ester + NADPH + H+ <=> 3-Hydroxypimeloyl-[acp] methyl ester + NADP+ (R10120, EC 1.1.1.100). Catalysed by 3-oxoacyl-[acyl-carrier protein] reductase: D3H65_00285, D3H65_19200, fabG, D3H65_30710.
Step 8: 3-Hydroxypimeloyl-[acp] methyl ester <=> Enoylpimeloyl-[acp] methyl ester. Reaction R10121. No gene is listed for this step.
Step 9: Enoylpimeloyl-[acp] methyl ester <=> Pimeloyl-[acyl-carrier protein] methyl ester. Enoylpimeloyl-[acp] methyl ester + NADPH + H+ <=> Pimeloyl-[acyl-carrier protein] methyl ester + NADP+ (R10122, EC 1.3.1.10). Catalysed by enoyl-[acyl-carrier protein] reductase I: D3H65_27875.
Step 10: Pimeloyl-[acyl-carrier protein] methyl ester <=> Pimeloyl-[acyl-carrier protein]. Reaction R09725. No gene is listed for this step.

Reaction sequence 61 (genes listed for only part of it)
Step 1: GTP <=> Formamidopyrimidine nucleoside triphosphate. Reaction R00428 (D3H65_20290, folE), as in step 1 of reaction sequence 50.
Step 2: Formamidopyrimidine nucleoside triphosphate <=> 2,5-Diaminopyrimidine nucleoside triphosphate. Reaction R05046 (D3H65_20290, folE), as in step 2 of reaction sequence 50.
Step 3: 2,5-Diaminopyrimidine nucleoside triphosphate <=> 2,5-Diamino-6-(5'-triphosphoryl-3',4'-trihydroxy-2'-oxopentyl)-amino-4-oxopyrimidine. Reaction R05048 (D3H65_20290, folE), as in step 3 of reaction sequence 50.
Step 4: 2,5-Diamino-6-(5'-triphosphoryl-3',4'-trihydroxy-2'-oxopentyl)-amino-4-oxopyrimidine <=> 7,8-Dihydroneopterin 3'-triphosphate. Reaction R04639 (D3H65_20290, folE), as in step 4 of reaction sequence 50.
Step 5: 7,8-Dihydroneopterin 3'-triphosphate <=> 6-Carboxy-5,6,7,8-tetrahydropterin. 7,8-Dihydroneopterin 3'-triphosphate + H2O <=> 6-Carboxy-5,6,7,8-tetrahydropterin + Acetaldehyde + Triphosphate (R09959, EC 4.1.2.50). Catalysed by 6-pyruvoyltetrahydropterin/6-carboxytetrahydropterin synthase: queD (D3H65_10060), queD (D3H65_17885), D3H65_29215, D3H65_29220.
Step 6: 6-Carboxy-5,6,7,8-tetrahydropterin <=> 7-Carboxy-7-carbaguanine. 6-Carboxy-5,6,7,8-tetrahydropterin <=> 7-Carboxy-7-carbaguanine + Ammonia (R10002, EC 4.3.99.3). Catalysed by 7-carboxy-7-deazaguanine synthase: D3H65_29310.
Step 7: 7-Carboxy-7-carbaguanine <=> 7-Cyano-7-carbaguanine. Reaction R09978. No gene is listed for this step.
Step 8: 7-Cyano-7-carbaguanine <=> 7-Aminomethyl-7-carbaguanine. Reaction R07605. No gene is listed for this step.

Reaction sequence 62 (genes listed for only part of it)
Step 1: Phosphoenolpyruvate + D-Erythrose 4-phosphate <=> 2-Dehydro-3-deoxy-D-arabino-heptonate 7-phosphate. Reaction R01826. No gene is listed for this step.
Step 2: 2-Dehydro-3-deoxy-D-arabino-heptonate 7-phosphate <=> 3-Dehydroquinate. 2-Dehydro-3-deoxy-D-arabino-heptonate 7-phosphate <=> 3-Dehydroquinate + Orthophosphate (R03083, EC 4.2.3.4). Catalysed by 3-dehydroquinate synthase: aroB (D3H65_31025).
Step 3: 3-Dehydroquinate <=> 3-Dehydroshikimate. 3-Dehydroquinate <=> 3-Dehydroshikimate + H2O (R03084, EC 4.2.1.10). Catalysed by 3-dehydroquinate dehydratase II: aroQ (D3H65_31350).
Step 4: 3-Dehydroshikimate <=> Shikimate. Reaction R02413. No gene is listed for this step.
Step 5: Shikimate <=> Shikimate 3-phosphate. ATP + Shikimate <=> ADP + Shikimate 3-phosphate (R02412, EC 2.7.1.71). Catalysed by shikimate kinase: D3H65_30760; shikimate kinase / 3-dehydroquinate synthase: aroB.
Step 6: Shikimate 3-phosphate <=> 5-O-(1-Carboxyvinyl)-3-phosphoshikimate. Phosphoenolpyruvate + Shikimate 3-phosphate <=> Orthophosphate + 5-O-(1-Carboxyvinyl)-3-phosphoshikimate (R03460, EC 2.5.1.19). Catalysed by 3-phosphoshikimate 1-carboxyvinyltransferase: aroA (D3H65_31030).
Step 7: 5-O-(1-Carboxyvinyl)-3-phosphoshikimate <=> Chorismate. 5-O-(1-Carboxyvinyl)-3-phosphoshikimate <=> Chorismate + Orthophosphate (R01714, EC 4.2.3.5). Catalysed by chorismate synthase: D3H65_31035.

Reaction sequence 63 (genes listed for only part of it)
Step 1: Glycine <=> L-Serine. 5,10-Methylenetetrahydrofolate + Glycine + H2O <=> Tetrahydrofolate + L-Serine (R00945, EC 2.1.2.1). Catalysed by glycine hydroxymethyltransferase: D3H65_28750.
Step 2: L-Serine <=> Hydroxypyruvate. Reaction R00588. No gene is listed for this step.
Step 3: Hydroxypyruvate <=> D-Glycerate. Reaction R01388. No gene is listed for this step.
Step 4: D-Glycerate <=> 2-Phospho-D-glycerate. D-Glycerate + ATP <=> 2-Phospho-D-glycerate + ADP (R08572, EC 2.7.1.165). Catalysed by glycerate 2-kinase: D3H65_26660.
Step 5: 2-Phospho-D-glycerate <=> Phosphoenolpyruvate. Reaction R00658 (D3H65_24810), as in step 9 of reaction sequence 7.
Step 6: Phosphoenolpyruvate <=> Oxaloacetate. Reaction R00345 (D3H65_29095), as in step 3 of reaction sequence 51.
Step 7: Oxaloacetate <=> (S)-Malate. Reaction R00342 (mdh), as in step 10 of reaction sequence 2.
Step 8: (S)-Malate <=> L-Malyl-CoA. Reaction R01256. No gene is listed for this step.
Step 9: L-Malyl-CoA <=> Glyoxylate. Reaction R00473. No gene is listed for this step.
Step 10: Glyoxylate <=> Glycine. Reaction R00588. No gene is listed for this step.

Reaction sequence 64 (genes listed for only part of it)
Step 1: UDP <=> dUDP. Reaction R02018 (D3H65_14955, D3H65_20655, D3H65_14960), as in step 7 of reaction sequence 11.
Step 2: dUDP <=> dUTP. Reaction R02331 (D3H65_04525), as in step 8 of reaction sequence 11.
Step 3: dUTP <=> dUMP. dUTP + H2O <=> dUMP + Diphosphate (R02100, EC 3.6.1.23). Catalysed by dUTP diphosphatase: D3H65_19875.
Step 4: dUMP <=> dTMP. dUMP + 5,10-Methylenetetrahydrofolate <=> Dihydrofolate + dTMP (R02101, EC 2.1.1.45). Catalysed by thymidylate synthase: D3H65_31610.
Step 5: dTMP <=> dTDP. Reaction R02094. No gene is listed for this step.
Step 6: dTDP <=> dTTP. ATP + dTDP <=> ADP + dTTP (R02093, EC 2.7.4.6). Catalysed by nucleoside-diphosphate kinase: D3H65_04525.

Reaction sequence 65 (genes listed for only part of it)
Step 1: L-Tryptophan <=> L-Formylkynurenine. L-Tryptophan + Oxygen <=> L-Formylkynurenine (R00678, EC 1.13.11.11). Catalysed by tryptophan 2,3-dioxygenase: D3H65_26255.
Step 2: L-Formylkynurenine <=> L-Kynurenine. Reaction R01959. No gene is listed for this step.
Step 3: L-Kynurenine <=> 3-Hydroxy-L-kynurenine. Reaction R01960. No gene is listed for this step.
Step 4: 3-Hydroxy-L-kynurenine <=> 3-Hydroxyanthranilate. 3-Hydroxy-L-kynurenine + H2O <=> 3-Hydroxyanthranilate + L-Alanine (R02668, EC 3.7.1.3). Catalysed by kynureninase: kynU (D3H65_30720).
Step 5: 3-Hydroxyanthranilate <=> 2-Amino-3-carboxymuconate semialdehyde. Reaction R02665. No gene is listed for this step.
Step 6: 2-Amino-3-carboxymuconate semialdehyde <=> Quinolinate. Quinolinate + H2O <=> 2-Amino-3-carboxymuconate semialdehyde (R04293). Non-enzymatic.
Step 7: Quinolinate <=> Nicotinate D-ribonucleotide. Reaction R03348 (nadC), as in step 3 of reaction sequence 23.
Step 8: Nicotinate D-ribonucleotide <=> Deamino-NAD+. Reaction R03005 (D3H65_23025, D3H65_23130, D3H65_23155), as in step 4 of reaction sequence 23.
Step 9: Deamino-NAD+ <=> NAD+. Reaction R00257 (D3H65_20630), as in step 5 of reaction sequence 23.

Reaction sequence 66 (genes listed for only part of it)
Step 1: D-Glucuronate <=> D-Fructuronate (R01482, EC 5.3.1.12). Catalysed by glucuronate isomerase: D3H65_17420.
Step 2: D-Fructuronate <=> D-Mannonate. Reaction R02454. No gene is listed for this step.
Step 3: D-Mannonate <=> 2-Dehydro-3-deoxy-D-gluconate. D-Mannonate <=> 2-Dehydro-3-deoxy-D-gluconate + H2O (R05606, EC 4.2.1.8). Catalysed by mannonate dehydratase: uxuA (D3H65_02785), uxuA (D3H65_29565).
Step 4: 2-Dehydro-3-deoxy-D-gluconate <=> 2-Dehydro-3-deoxy-6-phospho-D-gluconate. Reaction R01541 (D3H65_17405), as in step 4 of reaction sequence 27.
Step 5: 2-Dehydro-3-deoxy-6-phospho-D-gluconate <=> Pyruvate + D-Glyceraldehyde 3-phosphate. Reaction R05605 (D3H65_17400), as in step 5 of reaction sequence 27.

Reaction sequence 67 (genes listed for only part of it)
Step 1: L-Tyrosine <=> 3-(4-Hydroxyphenyl)pyruvate. L-Tyrosine + 2-Oxoglutarate <=> 3-(4-Hydroxyphenyl)pyruvate + L-Glutamate (R00734, EC 2.6.1.1, 2.6.1.9). Catalysed by aspartate aminotransferase: D3H65_05190, D3H65_16620, D3H65_24475; histidinol-phosphate aminotransferase: D3H65_12460, D3H65_31165, hisC.
Step 2: 3-(4-Hydroxyphenyl)pyruvate <=> Homogentisate. 3-(4-Hydroxyphenyl)pyruvate + Oxygen <=> Homogentisate + CO2 (R02521, EC 1.13.11.27). Catalysed by 4-hydroxyphenylpyruvate dioxygenase: hppD (D3H65_12300).
Step 3: Homogentisate <=> 4-Maleylacetoacetate. Homogentisate + Oxygen <=> 4-Maleylacetoacetate (R02519, EC 1.13.11.5). Catalysed by homogentisate 1,2-dioxygenase: D3H65_31210.
Step 4: 4-Maleylacetoacetate <=> 4-Fumarylacetoacetate. Reaction R03181. No gene is listed for this step.
Step 5: 4-Fumarylacetoacetate <=> Acetoacetate + Fumarate. Acetoacetate + Fumarate <=> 4-Fumarylacetoacetate + H2O (R01364, EC 3.7.1.2). Catalysed by fumarylacetoacetate (FAA) hydrolase: D3H65_21935.

Reaction sequence 68 (genes listed for only part of it)
Step 1: AMP <=> IMP. Reaction R00181. No gene is listed for this step.
Step 2: IMP <=> Inosine. IMP + H2O <=> Inosine + Orthophosphate (R01126, EC 3.1.3.5). Catalysed by 5'/3'-nucleotidase: surE (D3H65_18840), surE (D3H65_24765).
Step 3: From the substrate of step 1: AMP <=> Adenosine. AMP + H2O <=> Adenosine + Orthophosphate (R00183, EC 3.1.3.5). Catalysed by 5'/3'-nucleotidase: surE.
Step 4: Adenosine <=> Inosine. Adenosine + H2O <=> Inosine + Ammonia (R01560, EC 3.5.4.4). Catalysed by adenosine deaminase: add (D3H65_21075).
Step 5: Inosine <=> Hypoxanthine. Inosine + Orthophosphate <=> Hypoxanthine + alpha-D-Ribose 1-phosphate (R01863, EC 2.4.2.1). Catalysed by purine-nucleoside phosphorylase: D3H65_32115.
Step 6: Hypoxanthine <=> Xanthine. Reaction R01768 or R01769. No gene is listed for this step.
Step 7: Xanthine <=> Urate. Reaction R02103 or R02107. No gene is listed for this step.

Reaction sequence 69 (genes listed for only part of it)
Step 1: D-Fructose 6-phosphate <=> D-Glucosamine 6-phosphate. L-Glutamine + D-Fructose 6-phosphate <=> L-Glutamate + D-Glucosamine 6-phosphate (R00768, EC 2.6.1.16). Catalysed by glutamine---fructose-6-phosphate transaminase (isomerizing): glmS (D3H65_15160).
Step 2: D-Glucosamine 6-phosphate <=> alpha-D-Glucosamine 1-phosphate. Reaction R02060. No gene is listed for this step.
Step 3: alpha-D-Glucosamine 1-phosphate <=> N-Acetyl-alpha-D-glucosamine 1-phosphate. Reaction R05332. No gene is listed for this step.
Step 4: N-Acetyl-alpha-D-glucosamine 1-phosphate <=> UDP-N-acetyl-alpha-D-glucosamine. Reaction R00416. No gene is listed for this step.
Step 5: UDP-N-acetyl-alpha-D-glucosamine <=> UDP-N-acetyl-3-(1-carboxyvinyl)-D-glucosamine. Phosphoenolpyruvate + UDP-N-acetyl-alpha-D-glucosamine <=> UDP-N-acetyl-3-(1-carboxyvinyl)-D-glucosamine + Orthophosphate (R00660, EC 2.5.1.7). Catalysed by UDP-N-acetylglucosamine 1-carboxyvinyltransferase: murA (D3H65_22060).
Step 6: UDP-N-acetyl-3-(1-carboxyvinyl)-D-glucosamine <=> UDP-N-acetylmuramate. UDP-N-acetylmuramate + NAD+ <=> UDP-N-acetyl-3-(1-carboxyvinyl)-D-glucosamine + NADH + H+ (R03191, EC 1.3.1.98). Catalysed by UDP-N-acetylmuramate dehydrogenase: D3H65_08245. Alternatively: UDP-N-acetylmuramate + NADP+ <=> UDP-N-acetyl-3-(1-carboxyvinyl)-D-glucosamine + NADPH + H+ (R03192, EC 1.3.1.98). Catalysed by UDP-N-acetylmuramate dehydrogenase: D3H65_08245.

Reaction sequence 70 (genes listed for only part of it)
Step 1: UDP-N-acetyl-alpha-D-glucosamine <=> UDP-N-acetyl-2-amino-2-deoxy-D-glucuronate. Reaction R00421 (D3H65_16390), as in step 1 of reaction sequence 40.
Step 2: UDP-N-acetyl-2-amino-2-deoxy-D-glucuronate <=> UDP-2-acetamido-2-deoxy-alpha-D-ribo-hex-3-uluronate. UDP-N-acetyl-2-amino-2-deoxy-D-glucuronate + NAD+ <=> UDP-2-acetamido-2-deoxy-alpha-D-ribo-hex-3-uluronate + NADH + H+ (R10140, EC 1.1.1.335). Catalysed by UDP-N-acetyl-2-amino-2-deoxyglucuronate dehydrogenase: D3H65_09815.
Step 3: UDP-2-acetamido-2-deoxy-alpha-D-ribo-hex-3-uluronate <=> UDP-2-acetamido-3-amino-2,3-dideoxy-alpha-D-glucuronate. UDP-2-acetamido-2-deoxy-alpha-D-ribo-hex-3-uluronate + L-Glutamate <=> UDP-2-acetamido-3-amino-2,3-dideoxy-alpha-D-glucuronate + 2-Oxoglutarate (R10141, EC 2.6.1.98). Catalysed by UDP-2-acetamido-2-deoxy-ribo-hexuluronate aminotransferase: D3H65_16405.
Step 4: UDP-2-acetamido-3-amino-2,3-dideoxy-alpha-D-glucuronate <=> UDP-2,3-diacetamido-2,3-dideoxy-alpha-D-glucuronate. Acetyl-CoA + UDP-2-acetamido-3-amino-2,3-dideoxy-alpha-D-glucuronate <=> CoA + UDP-2,3-diacetamido-2,3-dideoxy-alpha-D-glucuronate (R10100, EC 2.3.1.201). Catalysed by UDP-2-acetamido-3-amino-2,3-dideoxy-glucuronate N-acetyltransferase: D3H65_25285.
Step 5: UDP-2,3-diacetamido-2,3-dideoxy-alpha-D-glucuronate <=> UDP-2,3-diacetamido-2,3-dideoxy-alpha-D-mannuronate. Reaction R09600. No gene is listed for this step.

Reaction sequence 71
Step 1: Chorismate <=> Prephenate (R01715, EC 5.4.99.5). Catalysed by chorismate mutase: D3H65_31015.
Step 2: Prephenate <=> Phenylpyruvate. Prephenate <=> Phenylpyruvate + H2O + CO2 (R01373, EC 4.2.1.51). Catalysed by prephenate dehydratase: D3H65_30995.
Step 3: Phenylpyruvate <=> L-Phenylalanine. L-Phenylalanine + 2-Oxoglutarate <=> Phenylpyruvate + L-Glutamate (R00694, EC 2.6.1.1, 2.6.1.9). Catalysed by aspartate aminotransferase: D3H65_05190, D3H65_16620, D3H65_24475; histidinol-phosphate aminotransferase: D3H65_12460, D3H65_31165, hisC.

Reaction sequence 72 (genes listed for only part of it)
Step 1: Phosphoenolpyruvate <=> (2R)-O-Phospho-3-sulfolactate. (2R)-O-Phospho-3-sulfolactate <=> Sulfite + Phosphoenolpyruvate (R07476, EC 4.4.1.19). Catalysed by phosphosulfolactate synthase: D3H65_14745.
Step 2: (2R)-O-Phospho-3-sulfolactate <=> (2R)-3-Sulfolactate. (2R)-O-Phospho-3-sulfolactate + H2O <=> (2R)-3-Sulfolactate + Orthophosphate (R05789, EC 3.1.3.71). Catalysed by 2-phosphosulfolactate phosphatase: D3H65_22620.
Step 3: (2R)-3-Sulfolactate <=> 3-Sulfopyruvate. (2R)-3-Sulfolactate + NAD+ <=> 3-Sulfopyruvate + NADH + H+ (R07136, EC 1.1.1.37). Catalysed by malate dehydrogenase: mdh.
Step 4: 3-Sulfopyruvate <=> Sulfoacetaldehyde. Reaction R05774. No gene is listed for this step.
Step 5: Sulfoacetaldehyde <=> Coenzyme M. Reaction R09153. No gene is listed for this step.

Reaction sequence 73 (genes listed for only part of it)
Step 1: L-Methionine <=> S-Adenosyl-L-methionine. Orthophosphate + Diphosphate + S-Adenosyl-L-methionine <=> ATP + L-Methionine + H2O (R00177, EC 2.5.1.6). Catalysed by S-adenosylmethionine synthetase: D3H65_03270.
Step 2: S-Adenosyl-L-methionine <=> S-Adenosyl-L-homocysteine. Reaction R04858. No gene is listed for this step.
Step 3: S-Adenosyl-L-homocysteine <=> L-Homocysteine. S-Adenosyl-L-homocysteine + H2O <=> Adenosine + L-Homocysteine (R00192, EC 3.13.2.1). Catalysed by adenosylhomocysteinase: D3H65_17815.
Step 4: L-Serine + L-Homocysteine <=> L-Cystathionine. Reaction R01290 (D3H65_30885), as in step 1 of reaction sequence 48.

Reaction sequence 74 (genes listed for only part of it)
Step 1: Tetrahydrofolate <=> 5,10-Methylenetetrahydrofolate. Reaction R00945 (D3H65_28750), as in step 1 of reaction sequence 63.
Step 2: 5,10-Methylenetetrahydrofolate <=> 5,10-Methenyltetrahydrofolate. 5,10-Methylenetetrahydrofolate + NADP+ <=> 5,10-Methenyltetrahydrofolate + NADPH (R01220, EC 1.5.1.5). Catalysed by methylenetetrahydrofolate dehydrogenase (NADP+) / methenyltetrahydrofolate cyclohydrolase: D3H65_29320.
Step 3: 5,10-Methenyltetrahydrofolate <=> 10-Formyltetrahydrofolate. 5,10-Methenyltetrahydrofolate + H2O <=> 10-Formyltetrahydrofolate + H+ (R01655, EC 3.5.4.9). Catalysed by methylenetetrahydrofolate dehydrogenase (NADP+) / methenyltetrahydrofolate cyclohydrolase: D3H65_29320.
Step 4: 10-Formyltetrahydrofolate <=> Tetrahydrofolate. Reaction R00943. No gene is listed for this step.

Reaction sequence 75 (genes listed for only part of it)
Step 1: D-Galactose <=> alpha-D-Galactose (R10619, EC 5.1.3.3). Catalysed by aldose 1-epimerase: D3H65_12350, D3H65_25005, D3H65_30215.
Step 2: alpha-D-Galactose <=> alpha-D-Galactose 1-phosphate. ATP + alpha-D-Galactose <=> ADP + alpha-D-Galactose 1-phosphate (R01092, EC 2.7.1.6). Catalysed by galactokinase: galK (D3H65_25010).
Step 3: alpha-D-Galactose 1-phosphate + UDP-glucose <=> UDP-alpha-D-galactose + D-Glucose 1-phosphate. Reaction R00955. No gene is listed for this step.
Step 4: UDP-alpha-D-galactose <=> UDP-glucose. UDP-glucose <=> UDP-alpha-D-galactose (R00291, EC 5.1.3.2). Catalysed by UDP-glucose 4-epimerase: D3H65_25335, galE (D3H65_26265).

Reaction sequence 76 (genes listed for only part of it)
Step 1: Hydroxyproline <=> cis-4-Hydroxy-D-proline (R03296, EC 5.1.1.8). Catalysed by 4-hydroxyproline epimerase: D3H65_12355.
Step 2: cis-4-Hydroxy-D-proline <=> 1-Pyrroline-4-hydroxy-2-carboxylate. Reaction R11428. No gene is listed for this step.
Step 3: 1-Pyrroline-4-hydroxy-2-carboxylate <=> 2,5-Dioxopentanoate. 1-Pyrroline-4-hydroxy-2-carboxylate + H2O <=> 2,5-Dioxopentanoate + Ammonia (R02280, EC 3.5.4.22). Catalysed by 1-pyrroline-4-hydroxy-2-carboxylate deaminase: D3H65_12365.
Step 4: 2,5-Dioxopentanoate <=> 2-Oxoglutarate. 2,5-Dioxopentanoate + NADP+ + H2O <=> 2-Oxoglutarate + NADPH + H+ (R00264, EC 1.2.1.26, 1.2.1.3). Catalysed by aldehyde dehydrogenase (NAD+): D3H65_00675, D3H65_21635; 2,5-dioxopentanoate dehydrogenase: D3H65_12360.

Reaction sequence 77 (genes listed for only part of it)
Step 1: GMP <=> Guanosine. GMP + H2O <=> Guanosine + Orthophosphate (R01227, EC 3.1.3.5). Catalysed by 5'/3'-nucleotidase: surE.
Step 2: Guanosine <=> Guanine. Guanosine + Orthophosphate <=> Guanine + alpha-D-Ribose 1-phosphate (R02147, EC 2.4.2.1). Catalysed by purine-nucleoside phosphorylase: D3H65_32115.
Step 3: Guanine <=> Xanthine. Guanine + H2O <=> Xanthine + Ammonia (R01676, EC 3.5.4.3). Catalysed by guanine deaminase: D3H65_17865.
Step 4: Xanthine <=> Urate. Reaction R02103 or R02107. No gene is listed for this step.

Reaction sequence 78 (genes listed for only part of it)
Step 1: 3-Phospho-D-glycerate <=> 3-Phosphonooxypyruvate. 3-Phospho-D-glycerate + NAD+ <=> 3-Phosphonooxypyruvate + NADH + H+ (R01513, EC 1.1.1.95). Catalysed by D-3-phosphoglycerate dehydrogenase / 2-oxoglutarate reductase: D3H65_03690, D3H65_24000, D3H65_26920.
Step 2: 3-Phosphonooxypyruvate <=> O-Phospho-L-serine. O-Phospho-L-serine + 2-Oxoglutarate <=> 3-Phosphonooxypyruvate + L-Glutamate (R04173, EC 2.6.1.52). Catalysed by phosphoserine aminotransferase: D3H65_21475.
Step 3: O-Phospho-L-serine <=> L-Serine. Reaction R00582. No gene is listed for this step.

Reaction sequence 79 (genes listed for only part of it)
Step 1: L-Arginine <=> Agmatine. L-Arginine <=> Agmatine + CO2 (R00566, EC 4.1.1.19). Catalysed by arginine decarboxylase: D3H65_12830.
Step 2: Agmatine <=> Putrescine. Agmatine + H2O <=> Putrescine + Urea (R01157, EC 3.5.3.11). Catalysed by agmatinase: D3H65_03220.
Step 3: New starting compound: S-Adenosyl-L-methionine <=> S-Adenosylmethioninamine. Reaction R00178. No gene is listed for this step.
Step 4: S-Adenosylmethioninamine + Putrescine <=> Spermidine. Reaction R01920. No gene is listed for this step.

Reaction sequence 80 (genes listed for only part of it)
Step 1: Putrescine <=> N-Acetylputrescine. Reaction R01156. No gene is listed for this step.
Step 2: N-Acetylputrescine <=> N4-Acetylaminobutanal. N-Acetylputrescine + H2O + Oxygen <=> N4-Acetylaminobutanal + Ammonia + Hydrogen peroxide (R04025, EC 1.4.3.4). Catalysed by monoamine oxidase: D3H65_12455.
Step 3: N4-Acetylaminobutanal <=> 4-Acetamidobutanoate. N4-Acetylaminobutanal + NAD+ + H2O <=> 4-Acetamidobutanoate + NADH + H+ (R05050, EC 1.2.1.3). Catalysed by aldehyde dehydrogenase (NAD+): D3H65_00675, D3H65_21635.
Step 4: 4-Acetamidobutanoate <=> 4-Aminobutanoate. Reaction R01987. No gene is listed for this step.

Reaction sequence 81 (genes listed for only part of it)
Step 1: Triacylglycerol <=> 1,2-Diacyl-sn-glycerol. Triacylglycerol + H2O <=> 1,2-Diacyl-sn-glycerol + Fatty acid (R02250, EC 3.1.1.3). Catalysed by triacylglycerol lipase: D3H65_07660.
Step 2: 1,2-Diacyl-sn-glycerol <=> 1-Acylglycerol. 1,2-Diacyl-sn-glycerol + H2O <=> 1-Acylglycerol + Fatty acid (R02687, EC 3.1.1.3). Catalysed by triacylglycerol lipase: D3H65_07660.
Step 3: 1-Acylglycerol <=> Glycerol. Reaction R01351. No gene is listed for this step.

Reaction sequence 82 (genes listed for only part of it)
Step 1: Propanoyl-CoA <=> (S)-Methylmalonyl-CoA. Reaction R01859. No gene is listed for this step.
Step 2: (S)-Methylmalonyl-CoA <=> (R)-Methylmalonyl-CoA. (R)-Methylmalonyl-CoA <=> (S)-Methylmalonyl-CoA (R02765, EC 5.1.99.1). Catalysed by methylmalonyl-CoA/ethylmalonyl-CoA epimerase: mce (D3H65_26495).
Step 3: (R)-Methylmalonyl-CoA <=> Succinyl-CoA (R00833, EC 5.4.99.2). Catalysed by methylmalonyl-CoA mutase, N-terminal domain: D3H65_05160; methylmalonyl-CoA mutase, C-terminal domain: D3H65_26600.

Reaction sequence 83
Step 1: Nitrate <=> Nitrite. Nitrite + H2O + 2 Oxidized ferredoxin <=> Nitrate + 2 Reduced ferredoxin (R00791, EC 1.7.7.2). Catalysed by ferredoxin-nitrate reductase: D3H65_04720.
Step 2: Nitrite <=> Ammonia. Ammonia + 3 NAD+ + 2 H2O <=> Nitrite + 3 NADH + 3 H+ (R00787, EC 1.7.1.15). Catalysed by nitrite reductase (NADH) large subunit: D3H65_04740; nitrite reductase (NADH) small subunit: nirD (D3H65_04735).

Reaction sequence 84
Step 1: Starch <=> D-Glucose 1-phosphate. Starch + Orthophosphate <=> Amylose + D-Glucose 1-phosphate (R02111, EC 2.4.1.1). Catalysed by glycogen phosphorylase: glgP (D3H65_08680), glgP (D3H65_15040); 4-alpha-glucanotransferase: D3H65_12290.
Step 2: D-Glucose 1-phosphate <=> D-Glucose 6-phosphate (R08639, EC 5.4.2.2). Catalysed by phosphoglucomutase: D3H65_13015.

Reaction sequence 85 (genes listed for only part of it)
Step 1: Lycopene <=> delta-Carotene. Reaction R06963. No gene is listed for this step.
Step 2: delta-Carotene <=> alpha-Carotene (R06962, EC 5.5.1.19). Catalysed by lycopene beta-cyclase: D3H65_25870.
Step 3: alpha-Carotene <=> Zeinoxanthin. alpha-Carotene + 2 Reduced ferredoxin + H+ + Oxygen <=> Zeinoxanthin + 2 Oxidized ferredoxin + H2O (R07530, EC 1.14.15.24). Catalysed by beta-carotene 3-hydroxylase: D3H65_25865.
Step 4: Zeinoxanthin <=> Lutein. Reaction R07531. No gene is listed for this step.

Reaction sequence 86 (genes listed for only part of it)
Step 1: 1,6-Anhydro-N-acetyl-beta-muramate <=> N-Acetylmuramic acid 6-phosphate. ATP + 1,6-Anhydro-N-acetyl-beta-muramate + H2O <=> ADP + N-Acetylmuramic acid 6-phosphate (R12755, EC 2.7.1.170). Catalysed by anhydro-N-acetylmuramic acid kinase: D3H65_19820.
Step 2: N-Acetylmuramic acid 6-phosphate <=> N-Acetylmuramate. Reaction R11785. No gene is listed for this step.
Step 3: N-Acetylmuramate <=> N-Acetylmuramic acid alpha-1-phosphate. Reaction R11024. No gene is listed for this step.
Step 4: N-Acetylmuramic acid alpha-1-phosphate <=> UDP-N-acetylmuramate. N-Acetylmuramic acid alpha-1-phosphate + UTP <=> UDP-N-acetylmuramate + Diphosphate (R11025, EC 2.7.7.99). Catalysed by N-acetyl-alpha-D-muramate 1-phosphate uridylyltransferase: D3H65_24990.

Further reactions
- (S)-3-Hydroxyhexadecanoyl-CoA <=> 3-Oxopalmitoyl-CoA. (S)-3-Hydroxyhexadecanoyl-CoA + NAD+ <=> 3-Oxopalmitoyl-CoA + NADH + H+ (R04737, EC 1.1.1.35). Catalysed by 3-hydroxyacyl-CoA dehydrogenase: D3H65_28610.
- 3-Oxopalmitoyl-CoA <=> Tetradecanoyl-CoA + Acetyl-CoA. Tetradecanoyl-CoA + Acetyl-CoA <=> CoA + 3-Oxopalmitoyl-CoA (R03991, EC 2.3.1.16). Catalysed by acetyl-CoA acyltransferase: D3H65_27320.
- (S)-3-Hydroxytetradecanoyl-CoA <=> 3-Oxotetradecanoyl-CoA. (S)-3-Hydroxytetradecanoyl-CoA + NAD+ <=> 3-Oxotetradecanoyl-CoA + NADH (R04739, EC 1.1.1.35). Catalysed by 3-hydroxyacyl-CoA dehydrogenase: D3H65_28610.
- 3-Oxotetradecanoyl-CoA <=> Lauroyl-CoA + Acetyl-CoA. Lauroyl-CoA + Acetyl-CoA <=> CoA + 3-Oxotetradecanoyl-CoA (R03858, EC 2.3.1.16). Catalysed by acetyl-CoA acyltransferase: D3H65_27320.
- (S)-3-Hydroxydodecanoyl-CoA <=> 3-Oxododecanoyl-CoA. (S)-3-Hydroxydodecanoyl-CoA + NAD+ <=> 3-Oxododecanoyl-CoA + NADH + H+ (R04741, EC 1.1.1.35). Catalysed by 3-hydroxyacyl-CoA dehydrogenase: D3H65_28610.
- 3-Oxododecanoyl-CoA <=> Decanoyl-CoA + Acetyl-CoA. Decanoyl-CoA + Acetyl-CoA <=> CoA + 3-Oxododecanoyl-CoA (R04742, EC 2.3.1.16). Catalysed by acetyl-CoA acyltransferase: D3H65_27320.
- (S)-Hydroxydecanoyl-CoA <=> 3-Oxodecanoyl-CoA. (S)-Hydroxydecanoyl-CoA + NAD+ <=> 3-Oxodecanoyl-CoA + NADH + H+ (R04743, EC 1.1.1.35). Catalysed by 3-hydroxyacyl-CoA dehydrogenase: D3H65_28610.
- 3-Oxodecanoyl-CoA <=> Octanoyl-CoA + Acetyl-CoA. Octanoyl-CoA + Acetyl-CoA <=> CoA + 3-Oxodecanoyl-CoA (R03778, EC 2.3.1.16). Catalysed by acetyl-CoA acyltransferase: D3H65_27320.
- (S)-3-Hydroxyoctanoyl-CoA <=> 3-Oxooctanoyl-CoA. (S)-3-Hydroxyoctanoyl-CoA + NAD+ <=> 3-Oxooctanoyl-CoA + NADH + H+ (R04745, EC 1.1.1.35). Catalysed by 3-hydroxyacyl-CoA dehydrogenase: D3H65_28610.
- 3-Oxooctanoyl-CoA <=> Hexanoyl-CoA + Acetyl-CoA. Hexanoyl-CoA + Acetyl-CoA <=> CoA + 3-Oxooctanoyl-CoA (R04747, EC 2.3.1.16). Catalysed by acetyl-CoA acyltransferase: D3H65_27320.
- (S)-Hydroxyhexanoyl-CoA <=> 3-Oxohexanoyl-CoA. (S)-Hydroxyhexanoyl-CoA + NAD+ <=> 3-Oxohexanoyl-CoA + NADH + H+ (R04748, EC 1.1.1.35). Catalysed by 3-hydroxyacyl-CoA dehydrogenase: D3H65_28610.
- 3-Oxohexanoyl-CoA <=> Butanoyl-CoA + Acetyl-CoA. Acetyl-CoA + Butanoyl-CoA <=> CoA + 3-Oxohexanoyl-CoA (R01177, EC 2.3.1.16, 2.3.1.9). Catalysed by acetyl-CoA C-acetyltransferase: D3H65_07520; acetyl-CoA acyltransferase: D3H65_27320.
- Crotonoyl-CoA <=> (S)-3-Hydroxybutanoyl-CoA. (S)-3-Hydroxybutanoyl-CoA <=> Crotonoyl-CoA + H2O (R03026, EC 4.2.1.150). Catalysed by short-chain-enoyl-CoA hydratase: D3H65_26580.
- (S)-3-Hydroxybutanoyl-CoA <=> Acetoacetyl-CoA. (S)-3-Hydroxybutanoyl-CoA + NAD+ <=> Acetoacetyl-CoA + NADH + H+ (R01975, EC 1.1.1.35). Catalysed by 3-hydroxyacyl-CoA dehydrogenase: D3H65_28610.
- Acetoacetyl-CoA <=> Acetyl-CoA. 2 Acetyl-CoA <=> CoA + Acetoacetyl-CoA (R00238, EC 2.3.1.16, 2.3.1.9). Catalysed by acetyl-CoA C-acetyltransferase: D3H65_07520; acetyl-CoA acyltransferase: D3H65_27320.
- Delta7-Avenasterol <=> 5-Dehydroavenasterol. Delta7-Avenasterol + 2 Ferrocytochrome b5 + Oxygen + 2 H+ <=> 5-Dehydroavenasterol + 2 Ferricytochrome b5 + 2 H2O (R07486, EC 1.14.19.20). Catalysed by Delta7-sterol 5-desaturase: D3H65_06845.
- Episterol <=> 5-Dehydroepisterol. Episterol + 2 Ferrocytochrome b5 + Oxygen + 2 H+ <=> 5-Dehydroepisterol + 2 Ferricytochrome b5 + 2 H2O (R07491, EC 1.14.19.20). Catalysed by Delta7-sterol 5-desaturase: D3H65_06845.
- 3-Oxopropanoate <=> 3-Hydroxypropanoate. 3-Hydroxypropanoate + NADP+ <=> 3-Oxopropanoate + NADPH + H+ (R09289, EC 1.1.1.-). Catalysed by 3-hydroxy acid dehydrogenase / malonic semialdehyde reductase: D3H65_29275.
- Propenoyl-CoA <=> Propanoyl-CoA. Propanoyl-CoA + NADP+ <=> Propenoyl-CoA + NADPH + H+ (R00919, EC 1.3.1.-). Catalysed by acrylyl-CoA reductase (NADPH): D3H65_11220.
- Lathosterol <=> 7-Dehydrocholesterol. Lathosterol + 2 Ferrocytochrome b5 + Oxygen + 2 H+ <=> 7-Dehydrocholesterol + 2 Ferricytochrome b5 + 2 H2O (R07215, EC 1.14.19.20). Catalysed by Delta7-sterol 5-desaturase: D3H65_06845.
- Catechol <=> 2-Hydroxymuconate semialdehyde. Catechol + Oxygen <=> 2-Hydroxymuconate semialdehyde (R00816, EC 1.13.11.2). Catalysed by catechol 2,3-dioxygenase: D3H65_13840.
- 2-Hydroxymuconate <=> gamma-Oxalocrotonate (R03966, EC 5.3.2.6). Catalysed by 4-oxalocrotonate tautomerase: D3H65_01510.
- 4-Methylcatechol <=> 2-Hydroxy-5-methyl-cis,cis-muconic semialdehyde. 4-Methylcatechol + Oxygen <=> 2-Hydroxy-5-methyl-cis,cis-muconic semialdehyde (R05295, EC 1.13.11.2). Catalysed by catechol 2,3-dioxygenase: D3H65_13840.
- 2-Hydroxy-5-methyl-cis,cis-muconate <=> 2-Oxo-5-methyl-cis-muconate (R05389, EC 5.3.2.6). Catalysed by 4-oxalocrotonate tautomerase: D3H65_01510.
- 3-Oxo-OPC8-CoA <=> OPC6-CoA. OPC6-CoA + Acetyl-CoA <=> CoA + 3-Oxo-OPC8-CoA (R07891, EC 2.3.1.16). Catalysed by acetyl-CoA acyltransferase: D3H65_27320.
- 3-Oxo-OPC6-CoA <=> OPC4-CoA. OPC4-CoA + Acetyl-CoA <=> CoA + 3-Oxo-OPC6-CoA (R07895, EC 2.3.1.16). Catalysed by acetyl-CoA acyltransferase: D3H65_27320.
- 3-Oxo-OPC4-CoA <=> (+)-7-Isojasmonic acid CoA. (+)-7-Isojasmonic acid CoA + Acetyl-CoA <=> CoA + 3-Oxo-OPC4-CoA (R07899, EC 2.3.1.16). Catalysed by acetyl-CoA acyltransferase: D3H65_27320.
- (2S)-Ethylmalonyl-CoA <=> (2R)-Ethylmalonyl-CoA (R09979, EC 5.1.99.1). Catalysed by methylmalonyl-CoA/ethylmalonyl-CoA epimerase: mce.
- 2-Oxoglutarate <=> L-Glutamate. L-Glutamate + NADP+ + H2O <=> 2-Oxoglutarate + Ammonia + NADPH + H+ (R00248, EC 1.4.1.13, 1.4.1.3). Catalysed by glutamate dehydrogenase (NAD(P)+): D3H65_16440; glutamate synthase (NADPH) large chain: D3H65_29075; glutamate synthase (NADPH) small chain: D3H65_29080.
- D-Erythrose 4-phosphate + Glycerone phosphate <=> Sedoheptulose 1,7-bisphosphate. Sedoheptulose 1,7-bisphosphate <=> Glycerone phosphate + D-Erythrose 4-phosphate (R01829, EC 4.1.2.13). Catalysed by fructose-bisphosphate aldolase, class II: D3H65_30840; fructose-bisphosphate aldolase, class I: D3H65_30835.
- trans-Anhydromevalonate 5-phosphate <=> Isopentenyl phosphate. trans-Anhydromevalonate 5-phosphate <=> Isopentenyl phosphate + CO2 (R12895, EC 4.1.1.126). Catalysed by flavin prenyltransferase: D3H65_30785.
- Glutaryl-CoA <=> Crotonoyl-CoA. Glutaryl-CoA + Electron-transferring flavoprotein <=> Crotonoyl-CoA + Reduced electron-transferring flavoprotein + CO2 (R02488, EC 1.3.8.6). Catalysed by glutaryl-CoA dehydrogenase: D3H65_30750.
- 1,4-Dihydroxy-2-naphthoyl-CoA <=> 1,4-Dihydroxy-2-naphthoate. 1,4-Dihydroxy-2-naphthoyl-CoA + H2O <=> 1,4-Dihydroxy-2-naphthoate + CoA (R07262, EC 3.1.2.28). Catalysed by 1,4-dihydroxy-2-naphthoyl-CoA hydrolase: D3H65_13495.
- L-2-Aminoadipate 6-semialdehyde <=> L-2-Aminoadipate (R13037). Catalysed by L-aminoadipate-semialdehyde dehydrogenase: D3H65_12425.
- Uridine <=> alpha-D-Ribose 1-phosphate. Uridine + Orthophosphate <=> Uracil + alpha-D-Ribose 1-phosphate (R01876, EC 2.4.2.3). Catalysed by uridine phosphorylase: D3H65_01300.
- Thiamin monophosphate <=> Thiamin diphosphate. ATP + Thiamin monophosphate <=> ADP + Thiamin diphosphate (R00617, EC 2.7.4.16). Catalysed by thiamine-monophosphate kinase: thiL (D3H65_23080).
- 1,4-Dihydroxy-2-naphthoate + all-trans-Polyprenyl diphosphate <=> Demethylmenaquinol. all-trans-Polyprenyl diphosphate + 1,4-Dihydroxy-2-naphthoate <=> Demethylmenaquinol + Diphosphate + CO2 (R10757, EC 2.5.1.74). Catalysed by 1,4-dihydroxy-2-naphthoate polyprenyltransferase: D3H65_27490.
- Demethylmenaquinol <=> Menaquinol. Demethylmenaquinol + S-Adenosyl-L-methionine <=> Menaquinol + S-Adenosyl-L-homocysteine (R09736, EC 2.1.1.163). Catalysed by demethylmenaquinone methyltransferase / 2-methoxy-6-polyprenyl-1,4-benzoquinol methylase: ubiE (D3H65_27485).
- 4-Hydroxybenzoate + all-trans-Polyprenyl diphosphate <=> 4-Hydroxy-3-polyprenylbenzoate. all-trans-Polyprenyl diphosphate + 4-Hydroxybenzoate <=> 4-Hydroxy-3-polyprenylbenzoate + Diphosphate (R05000, EC 2.5.1.39). Catalysed by 4-hydroxybenzoate polyprenyltransferase: D3H65_14525.
- 4-Hydroxy-3-polyprenylbenzoate <=> 2-Polyprenylphenol. 2-Polyprenylphenol + CO2 <=> 4-Hydroxy-3-polyprenylbenzoate (R04985, EC 4.1.1.98). Catalysed by 4-hydroxy-3-polyprenylbenzoate decarboxylase: D3H65_04500; flavin prenyltransferase: D3H65_30785.
- 2-Methoxy-6-all-trans-polyprenyl-1,4-benzoquinol <=> 5-Methoxy-2-methyl-3-(all-trans-polyprenyl)benzene-1,4-diol. S-Adenosyl-L-methionine + 2-Methoxy-6-all-trans-polyprenyl-1,4-benzoquinol <=> S-Adenosyl-L-homocysteine + 5-Methoxy-2-methyl-3-(all-trans-polyprenyl)benzene-1,4-diol (R09737, EC 2.1.1.201). Catalysed by demethylmenaquinone methyltransferase / 2-methoxy-6-polyprenyl-1,4-benzoquinol methylase: ubiE.
- UDP-glucose <=> UDP-glucuronate. UDP-glucose + H2O + 2 NAD+ <=> UDP-glucuronate + 2 NADH + 2 H+ (R00286, EC 1.1.1.22). Catalysed by UDPglucose 6-dehydrogenase: D3H65_16400.
- beta-D-Glucuronoside <=> D-Glucuronate. H2O + beta-D-Glucuronoside <=> D-Glucuronate + Alcohol (R01478, EC 3.2.1.31). Catalysed by beta-glucuronidase: D3H65_17080.
- D-Xylulose <=> D-Xylulose 5-phosphate. ATP + D-Xylulose <=> ADP + D-Xylulose 5-phosphate (R01639, EC 2.7.1.17). Catalysed by xylulokinase: D3H65_15210.
- (GlcA)2 (GlcNAc)2 (S)2 <=> (GlcA)2 (GlcNAc)1 (S)2. G13038 + H2O <=> G13039 + N-Acetyl-D-glucosamine (R07816, EC 3.2.1.50). Catalysed by alpha-N-acetylglucosaminidase: D3H65_31530.
- (GlcA)2 (GlcNAc)1 (S)1 <=> (GlcA)1 (GlcNAc)1 (S)1. G13040 + H2O <=> G09660 + D-Glucuronate (R07818, EC 3.2.1.31). Catalysed by beta-glucuronidase: D3H65_17080.
- Coproporphyrin III <=> Fe-coproporphyrin III. Fe-coproporphyrin III + 2 H+ <=> Coproporphyrin III + Fe2+ (R11329, EC 4.99.1.9). Catalysed by protoporphyrin/coproporphyrin ferrochelatase: D3H65_25500.
- L-Leucine <=> 4-Methyl-2-oxopentanoate. L-Leucine + 2-Oxoglutarate <=> 4-Methyl-2-oxopentanoate + L-Glutamate (R01090, EC 2.6.1.42). Catalysed by branched-chain amino acid aminotransferase: D3H65_14705, D3H65_19340, D3H65_24655, ilvE, D3H65_29195.
- 4-Methyl-2-oxopentanoate + Thiamin diphosphate <=> 3-Methyl-1-hydroxybutyl-ThPP + CO2 (R07601, EC 1.2.4.4). Catalysed by 2-oxoisovalerate dehydrogenase E1 component: D3H65_22495, D3H65_29400.

Name of this pathway: Metabolic pathways - Paraflavitalea soli
KEGG pathway pseg01100
